1496.5705.PATRIC.KEGGprot.bhi (csbl/cdifficile_diet_interactions): Terpenoid backbone biosynthesis
Organism: an organism or community that the file does not name
14 reactions and 14 genes.
The model file names no subsystems; reactions are grouped by the subsystem or pathway that their identifiers have in BiGG, VMH, KEGG or MetaCyc, so a group may be only a fragment of its pathway.
Identifiers like cdf:CD630_00480 are KEGG genes, often of other species, which seem to stand in for this genome's matching genes.

- 2-C-methyl-D-erythritol2-4-cyclodiphosphate + CMP => 2-phospho-4--cytidine5-diphospho-2-C-methyl-D-erythritol in the cytosol. 2-C-methyl-D-erythritol 2,4-cyclodiphosphate synthase (EC 4.6.1.12), encoded by cdf:CD630_00480.
- 4--cytidine5-diphospho-2-C-methyl-D-erythritol + ATP <=> ADP + H+ + 2-phospho-4--cytidine5-diphospho-2-C-methyl-D-erythritol in the cytosol. Cdp-Me Kinase (EC 2.7.1.148), encoded by cdf:CD630_35660.
- 2 H+ + 2-C-methyl-D-erythritol2-4-cyclodiphosphate + 2 Reducedferredoxin <=> H2O + 1-Hydroxy-2-methyl-2-butenyl 4-diphosphate + 2 Oxidizedferredoxin in the cytosol. (E)-4-hydroxy-3-methylbut-2-en-1-yl-diphosphate:oxidized ferredoxin (EC 1.17.7.1), encoded by cdf:CD630_21280.
- 1-Hydroxy-2-methyl-2-butenyl 4-diphosphate + NADH + H+ => H2O + NAD + DMAPP in the cytosol. (E)-4-hydroxy-3-methylbut-2-en-1-yl diphosphate reductase (EC 1.17.1.2), encoded by cdf:CD630_18180 or tfr:BR63_04245 or sth:STH1670.
- DMAPP + Isopentenyldiphosphate => PPi + H+ + Geranyldiphosphate in the cytosol. (2E,6E)-farnesyl diphosphate synthetase (EC 2.5.1.1), encoded by cdf:CD630_12050.
- Isopentenyldiphosphate + Geranyldiphosphate => Farnesyldiphosphate + PPi + H+ in the cytosol. (2E,6E)-farnesyl diphosphate synthase (EC 2.5.1.10), encoded by cdf:CD630_12050.
- Isopentenyldiphosphate + Farnesyldiphosphate => Geranylgeranyl diphosphate + PPi + H+ in the cytosol. Trans,Trans-Farnesyl-Diphosphate:Isopentenyl-Diphosphate Farnesyltranstransferase (EC 2.5.1.29), encoded by cdf:CD630_12050.
- 4 Isopentenyldiphosphate + Farnesyldiphosphate => all-trans-Heptaprenyl diphosphate + 4 PPi + 4 H+ in the cytosol. Heppp Synthase (EC 2.5.1.30), encoded by cdf:CD630_32720 or sth:STH903.
- Isopentenyldiphosphate <=> DMAPP in the cytosol. Isopentenylpyrophosphate Isomerase (EC 5.3.3.2), encoded by mcol:MCOLE_v1c04920.
- NADPH + H+ + 1-Hydroxy-2-methyl-2-butenyl 4-diphosphate => H2O + NADP + Isopentenyldiphosphate in the cytosol. (E)-4-hydroxy-3-methylbut-2-en-1-yl diphosphate reductase (EC 1.17.1.2), encoded by cdf:CD630_18180 or tfr:BR63_04245 or sth:STH1670.
- trans,trans,cis-Geranylgeranyl diphosphate + 7 Isopentenyldiphosphate => Bactoprenyl diphosphate + 7 PPi + 7 H+ in the cytosol. Di-Trans,Poly-Cis-Decaprenyl-Diphosphate:Isopentenyl-Diphosphate (EC 2.5.1.31), encoded by cdf:CD630_27620 or cdf:CD630_21360.
- Isopentenyl phosphate + ATP + H+ <=> ADP + Isopentenyldiphosphate in the cytosol. Isopentenyl Phosphate Kinase (EC 2.7.4.-, 2.7.4.26), no gene assigned.
- 2-C-methyl-D-erythritol4-phosphate + NADP <=> NADPH + H+ + 1-deoxy-D-xylulose5-phosphate in the cytosol. 1-Deoxy-D-xylulose-5-phosphate isomeroreductase (EC 1.1.1.267), encoded by psim:KR76_10670 or cdc:CD196_1994.
- 2 NADP + CoA + Mevalonic acid <=> HMG-CoA + 2 NADPH + 2 H+ in the cytosol. (R)-Mevalonate:NADP+ oxidoreductase (CoA acylating) (EC 1.1.1.34), no gene assigned.